One subsystem of 1685.10 (emmamglass/ProbioticsAndWomensHealth), a genome-scale metabolic model of Bifidobacterium breve: 4 reactions and 7 genes.
The model file names no subsystems; reactions are grouped by the subsystem or pathway that their identifiers have in BiGG, VMH, KEGG or MetaCyc, so a group may be only a fragment of its pathway.
Identifiers like ptl:AOT13_15145 are KEGG genes, often of other species, which seem to stand in for this genome's matching genes.

1. 5-amino-6-(5-phosphoribitylamino)uracil phosphatase, EC 3.1.3.-, 3.1.3.104
   5-Amino-6--5-phosphoribitylaminouracil + H2O => 4--1-D-Ribitylamino-5-aminouracil + Phosphate  (cytosol)
   Genes: ptl:AOT13_15145 or gym:GYMC10_6265 or ccon:AFK62_06700 or plut:EI981_15380 or tpar:AV541_00415

2. ATP:riboflavin 5'-phosphotransferase, EC 2.7.1.26
   Riboflavin + ATP <=> FMN + ADP  (cytosol)
   Genes: bbv:HMPREF9228_1656 or sbr:SY1_23010

3. ATP:FMN adenylyltransferase, EC 2.7.7.2
   ATP + FMN => FAD + PPi  (cytosol)
   Genes: bbv:HMPREF9228_1656 or sbr:SY1_23010

4. Fmn Hydrolase, EC 3.1.3.-, 3.1.3.102, 3.1.3.2
   H2O + FMN => Phosphate + H+ + Riboflavin  (cytosol)
   Genes: ccon:AFK62_06700 or tpar:AV541_00415

Subsystem: Riboflavin metabolism